GFM_TBhypometabat9906_SEED_model (celawson87/reverseEcology): Pantothenate and CoA biosynthesis
Organism: an organism or community that the file does not name
3 reactions and 3 genes.
The model file names no subsystems; reactions are grouped by the subsystem or pathway that their identifiers have in BiGG, VMH, KEGG or MetaCyc, so a group may be only a fragment of its pathway.

1. ATP:pantothenate 4'-phosphotransferase (rxn12510_c0), EC 2.7.1.33
   ATP + PAN ⇌ 4-phosphopantothenate + ADP  (cytosol_0)
   Genes: kb|g.234916.CDS.715

2. 5,10-Methylenetetrahydrofolate:3-methyl-2-oxobutanoate (rxn00912_c0), EC 2.1.2.11
   3-Methyl-2-oxobutanoate + H2O + 5-10-Methylenetetrahydrofolate ⇌ 2-Dehydropantoate + Tetrahydrofolate  (cytosol_0)
   Genes: kb|g.234916.CDS.632

3. ATP:pantetheine-4'-phosphate adenylyltransferase (rxn02175_c0), EC 2.7.7.3
   ATP + Phosphopantetheine ⇌ Dephospho-CoA + PPi  (cytosol_0)
   Genes: kb|g.234916.CDS.116